One subsystem of KBase model GCF_000196675.1, a genome-scale metabolic model of Pseudonocardia benzenivorans CB1190: 3 reactions and 8 genes.
The model file names no subsystems; reactions are grouped by the subsystem or pathway that their identifiers have in BiGG, VMH, KEGG or MetaCyc, so a group may be only a fragment of its pathway.

1. Glutathione:hydrogen-peroxide oxidoreductase, EC 1.11.1.9
   H2O2 + 2 GSH → 2 H2O + Oxidized glutathione  (cytosol)
   Genes: PSED_RS25980
   KEGG R00274

2. glutathione gamma-glutamylaminopeptidase, EC 2.3.2.2, 3.4.19.13
   H2O + GSH ⇌ L-Glutamate + Cys-Gly  (cytosol)
   Genes: PSED_RS06730
   KEGG R00494

3. L-cysteinylglycine dipeptidase, EC 3.4.11.1, 3.4.11.2, 3.4.11.23
   H2O + Cys-Gly ⇌ Glycine + L-Cysteine  (cytosol)
   Genes: (PSED_RS11765 and PSED_RS26950 and PSED_RS23475) or PSED_RS22790 or PSED_RS17630 or PSED_RS09490
   KEGG R00899

Genes: PSED_RS11765, PSED_RS26950, PSED_RS23475, PSED_RS22790, PSED_RS17630, PSED_RS09490, PSED_RS25980, PSED_RS06730

Subsystem: Glutathione metabolism